One subsystem of Bacillus_anthracis_str._'Ames_Ancestor'_SEED_model (yw595/SEED), a genome-scale metabolic model of Bacillus anthracis str. 'Ames Ancestor': 6 reactions and 9 genes.

reaction | equation | compartment | EC | gene rule | PMID
(S)-Malate:NADP+ oxidoreductase(oxaloacetate-decarboxylating) | NAD + L-Malate => NADH + CO2 + Pyruvate | cytosol | 1.1.1.39 | (peg.1960) or (peg.849) | -
Pyruvate:carbon-dioxide ligase (ADP-forming) | ATP + Pyruvate + H2CO3 <=> ADP + Phosphate + Oxaloacetate + H+ | cytosol | 6.4.1.1 | peg.4129 | -
ATP:oxaloacetate carboxy-lyase (transphosphorylating) | ATP + Oxaloacetate + H+ => ADP + CO2 + Phosphoenolpyruvate | cytosol | 4.1.1.49 | peg.4947 | -
ATP:pyruvate O2-phosphotransferase | ATP + Pyruvate <=> ADP + Phosphoenolpyruvate | cytosol | 2.7.1.40 | (peg.3402) or (peg.4780) | -
ATP:pyruvate,water phosphotransferase | H2O + ATP + Pyruvate => Phosphate + AMP + Phosphoenolpyruvate + H+ | cytosol | 2.7.9.2 | peg.3175 | -
(S)-Malate:NADP+ oxidoreductase(oxaloacetate-decarboxylating) | NADP + L-Malate => NADPH + CO2 + Pyruvate | cytosol | 1.1.1.39 | (peg.3200) or (peg.4785) | -

Genes: peg.4129, peg.1960, peg.849, peg.3200, peg.4785, peg.3402, peg.4780, peg.4947, peg.3175

Subsystem: Pyruvate metabolism I: anaplerotic reactions, PEP